One subsystem of AGORA 1.03 Neisseria flavescens SK114, a genome-scale metabolic model of Neisseria flavescens SK114: 3 reactions and 2 genes.

1. 6, 7-Dihydropteridine Reductase, EC 1.5.1.34
   6,7-dihydrobiopterin + proton + Nicotinamide adenine dinucleotide - reduced => Nicotinamide adenine dinucleotide + 5,6,7,8-tetrahydrobiopterin  (cytosol)
   Genes: g.2606.peg.164

2. GTP Cyclohydrolase I, EC 3.5.4.16
   GTP + Water => 7,8-dihydroneopterin 3-triphosphate(4-) + Formate + proton  (cytosol)
   Genes: 596320.3.peg.1357

3. NADPH:6, 7-Dihydropteridine Oxidoreductase Ec:1.5.1.34
   6,7-dihydrobiopterin + proton + Nicotinamide adenine dinucleotide phosphate - reduced => Nicotinamide adenine dinucleotide phosphate + 5,6,7,8-tetrahydrobiopterin  (cytosol)
   Genes: g.2606.peg.164

Genes: g.2606.peg.164, 596320.3.peg.1357

Subsystem: Tetrahydrobiopterin metabolism